NT5007 (franciscozorrilla/melanie_screen_GEMs): genome-scale metabolic model of an organism or community that the file does not name
File NT5007.xml in the GitHub repository franciscozorrilla/melanie_screen_GEMs.
Description: This model was built with CarveMe version 1.4.1

The model has 2283 reactions, 1443 metabolites and 432 genes. Metabolites by compartment: cytosol 877, periplasm 295, extracellular space 271.
The model file names no subsystems; reactions are grouped by the subsystem or pathway that their identifiers have in BiGG, VMH, KEGG or MetaCyc, so a group may be only a fragment of its pathway.

Subsystems (reactions, genes):
- Exchange and demand reactions: 269, 0
- Glycerophospholipid metabolism: 207, 9
- Transport, Inner Membrane: 201, 53
- Transport: 148, 100
- Transport, Outer Membrane Porin: 141, 1
- Cofactor and Prosthetic Group Biosynthesis: 127, 47
- Nucleotide Salvage Pathway: 119, 42
- Cell Envelope Biosynthesis: 102, 26
- Alternate Carbon Metabolism: 99, 40
- Transport, extracellular: 54, 24
- Membrane Lipid Metabolism: 53, 3
- Lipopolysaccharide Biosynthesis / Recycling: 50, 6
- Inorganic Ion Transport and Metabolism: 49, 19
- Murein Recycling: 35, 5
- Oxidative Phosphorylation: 30, 9
- Transport, Outer Membrane: 26, 2
- Reactions with no subsystem: 24, 5
- Purine and Pyrimidine Biosynthesis: 23, 14
- Methionine Metabolism: 21, 7
- Glycolysis / Gluconeogenesis: 21, 18
- Tyrosine, Tryptophan, and Phenylalanine Metabolism: 18, 2
- Arginine and proline metabolism: 17, 7
- Pentose phosphate pathway: 15, 7
- Aromatic Compounds Degradation, Toluene Pathway: 14, 3
- Fatty Acid Metabolism: 14, 0
- Folate Metabolism: 14, 6
- Murein Biosynthesis: 14, 5
- Nucleotides and nucleic acids: 13, 3
- Fatty acid synthesis: 13, 3
- Pyruvate metabolism: 12, 6
- Carbohydrates and related molecules: 12, 9
- Cysteine Metabolism: 11, 8
- Threonine and Lysine Metabolism: 11, 8
- PHAs Metabolism: 10, 0
- Membrane Metabolism: 10, 0
- Amino acids and related molecules: 9, 3
- Citric Acid Cycle: 9, 3
- Tyrosine metabolism: 8, 0
- Aromatic Compounds Degradation, B Ketoadipate pathway: 8, 1
- 4 hydroxyphenylacetate catabolism: 6, 0
- Aromatic Compounds Degradation, Nicotinic acid pathway: 6, 1
- Galactose metabolism: 6, 6
- Lipids: 6, 1
- Nucleotide Metabolism: 6, 4
- Purine metabolism: 6, 1
- Alanine and Aspartate Metabolism: 6, 6
- Nitrogen metabolism: 6, 1
- Lysine metabolism: 6, 2
- Pyrimidine metabolism: 6, 2
- Sterol Biosynthesis: 6, 3
- Glycine and Serine Metabolism: 6, 2
- Energy Metabolism: 6, 0
- Valine, leucine, and isoleucine metabolism: 5, 0
- ATP-driven transport: 5, 5
- Aromatic Compound degradation: 5, 0
- Amino Acid Metabolism: 5, 0
- Polyprenyl Metabolism: 5, 1
- Mannan Metabolism: 5, 0
- NAD Metabolism: 5, 1
- Redox Metabolism: 4, 0
- Methylglyoxal Metabolism: 4, 3
- Glycine, serine and threonine metabolism: 4, 0
- Starch and sucrose metabolism: 4, 4
- Fatty acid activation: 4, 0
- Glyoxylate and dicarboxylate metabolism: 4, 0
- Aromatic Acid Breakdown: 3, 2
- Nucleotides: 3, 1
- Sulfur metabolism: 3, 0
- Histidine metabolism: 3, 1
- Butanoate metabolism: 3, 1
- Membrane bioenergetics: 3, 2
- Folate biosynthesis: 3, 0
- Valine, leucine and isoleucine degradation: 3, 1
- Central Metabolism: 3, 0
- Vitamins and Cofactor Biosynthesis: 3, 1
- Anaplerotic Reactions: 3, 4
- Pentose and glucuronate interconversions: 3, 1
- Fatty Acid Degradation: 2, 0
- Propanoate metabolism: 2, 0
- Thiamine metabolism: 2, 0
- TCA cycle: 2, 1
- Alternate Carbon and Nitrogen source, Amines and Polyamines Metabolism: 2, 0
- Lipid & Cell Wall Metabolism: 2, 1
- Other Amino Acid Metabolism: 2, 0
- Fructose and mannose metabolism: 2, 1
- Phosphate and sulfur: 2, 0
- Glutamate metabolism: 2, 2
- Mannitol Metabolism: 2, 0
- Biomass and maintenance functions: 2, 3
- Gluconeogenesis: 2, 1
- Glycine, serine, alanine, and threonine metabolism: 2, 1
- 1 2 Propanediol Catabolism: 1, 0
- Ubiquinone and other terpenoid-quinone biosynthesis: 1, 0
- Benzoate degradation: 1, 1
- Aminosugars metabolism: 1, 0
- Vitamins & Cofactor Biosynthesis: 1, 0
- Alternate Carbon, Butanediol Metabolism: 1, 1
- Pyruvate Met: 1, 1
- Coenzymes and prosthetic groups: 1, 0
- Purine metabolism (De novo): 1, 0
- IMP Biosynthesis: 1, 0
- Stickland Reaction: 1, 0
- Glycerolipid metabolism: 1, 1
- Ubiquinone Biosynthesis: 1, 0
- beta-Alanine metabolism: 1, 0
- Other function: 1, 0
- Secondary transporters: 1, 0
- Lysine biosynthesis: 1, 0
- Phenylacetyl-CoA pathway: 1, 0
- Tetrahydrobiopterin: 1, 0
- Iron uptake and metabolism: 1, 0
- One carbon pool by folate: 1, 0
- Putative Transporters: 1, 1
- DGLU transport: 1, 0
- Glyoxylate Metabolism: 1, 1
- Hydrogen production: 1, 0
- Fatty acid elongation: 1, 1
- Terpenoid backbone biosynthesis: 1, 0
- Inositol Metabolism: 1, 0
- Wood Ljungadhl Pathway: 1, 0
- Nicotinate and nicotinamide metabolism: 1, 1
- Other: 1, 0
- Nitrate Reduction Pathway: 1, 1
- Nitrite metabolism: 1, 0
- ORN transport: 1, 3
- Phenylalanine metabolism: 1, 1
- Homogentisate Pathway: 1, 0
- Calvin cycle/Pentose phosphate pathway: 1, 0
- Vitamin B6 metabolism: 1, 0
- Pyridoxine Metabolism: 1, 0
- Raffinose Metabolism: 1, 1
- Alternate Carbon source: 1, 0
- Carbon fixation: 1, 0
- Cofactor Metabolism: 1, 0
- Glycogen and sucrose metabolism: 1, 0
- Oxidoreduction of electron transfer metabolites: 1, 0
- FUM transport: 1, 0
- Lipopolysaccharide biosynthesis: 1, 1
- Cofactor and Prosthetic Group Metabolism: 1, 2
- Nucleotide interconversion: 1, 0
- Tryptophan metabolism: 1, 1
- Aminosugar metabolism: 1, 1

Biomass reaction Biomass reaction: 0.000215957 10-Formyltetrahydrofolate + 0.497466 L-Alanine + 0.000215957 S-Adenosyl-L-methionine + 0.286451 L-Arginine + 0.233442 L-Asparagine + 0.233442 L-Aspartate + 52.4155 ATP + 0.00504062 Calcium + 0.00504062 Chloride + 0.000557809 Coenzyme A + 9.68419e-05 Co2+ + 0.129292 CTP + 0.000686609 Cu2+ + 0.0886878 L-Cysteine + 0.0253397 DATP + 0.0261638 DCTP + 0.0261638 DGTP + 0.0253397 DTTP + 0.000215957 Flavin adenine dinucleotide oxidized + 0.00650293 Fe2+ + 0.00756142 Fe3+ + 0.254849 L-Glutamine + 0.254849 L-Glutamate + 0.59329 Glycine + 0.208303 GTP + 47.0666 H2O + 0.0917461 L-Histidine + 0.281354 L-Isoleucine + 0.189029 Potassium + 0.436303 L-Leucine + 0.332324 L-Lysine + 0.148832 L-Methionine + 0.00840103 Magnesium + 0.000215957 5,10-Methylenetetrahydrofolate + 0.000669178 Mn2+ + 9.68419e-05 Menaquinol 8 + 0.00177318 Nicotinamide adenine dinucleotide + 0.000432883 Nicotinamide adenine dinucleotide phosphate + 0.179414 L-Phenylalanine + 0.214074 L-Proline + 0.000215957 Pyridoxal 5'-phosphate + 0.000215957 Riboflavin + 0.208977 L-Serine + 0.004201 Sulfate + 0.000215957 5,6,7,8-Tetrahydrofolate + 0.000215957 Thiamine diphosphate + 0.245675 L-Threonine + 0.0550478 L-Tryptophan + 0.133541 L-Tyrosine + 0.0968419 Undecaprenyl-diphospho-N-acetylmuramoyl-(N-acetylglucosamine)-L-ala-D-glu-meso-2,6-diaminopimeloyl-D-ala-D-ala + 0.139553 UTP + 0.409798 L-Valine + 0.000330231 Zinc => 52.2462 ADP + 52.2462 H+ + 52.242 Phosphate + 0.749462 Diphosphate